One subsystem of 1126011.4 (emmamglass/PATHGENN), a genome-scale metabolic model of Listeria monocytogenes 07PF0776: 7 reactions and 9 genes.
The model file names no subsystems; reactions are grouped by the subsystem or pathway that their identifiers have in BiGG, VMH, KEGG or MetaCyc, so a group may be only a fragment of its pathway.
Identifiers like lmf:LMOf2365_2643 are KEGG genes, often of other species, which seem to stand in for this genome's matching genes.

- Xylitol + NAD <=> D-Lyxulose + NADH + H+ in the cytosol. 2,3-cis-polyol(DPN) dehydrogenase (C3-5) (EC 1.1.1.9), encoded by lmf:LMOf2365_2643 or lmc:Lm4b_02637 or lmc:Lm4b_00528.
- Ribitol 5-phosphate + NADP <=> NADPH + H+ + D-Ribulose5-phosphate in the cytosol. D-Ribitol-5-phosphate:NADP+ 2-oxidoreductase (EC 1.1.1.137, 1.1.1.405), encoded by lmf:LMOf2365_1101.
- beta-D-Xylose + NADP <=> D-Xylonolactone + NADPH + H+ in the cytosol. D-xylose:NADP+ 1-oxidoreductase (EC 1.1.1.179), encoded by ppeo:ABE82_04575.
- CTP + Ribitol 5-phosphate <=> CDP-ribitol + PPi in the cytosol. CTP:D-ribitol-5-phosphate cytidylyltransferase (EC 2.7.7.40), encoded by lmf:LMOf2365_1100.
- UTP + Glucose-1-phosphate <=> PPi + UDP-glucose in the cytosol. GALU (EC 2.7.7.9), encoded by lmf:LMOf2365_1099.
- L-Lyxulose + ATP <=> ADP + H+ + L-Xylulose 1-phosphate in the cytosol. Atp:L-Xylulose 1-Phosphotransferase (EC 2.7.1.5), encoded by lmc:Lm4b_02821.
- L-Xylulose 1-phosphate <=> Glycerone-phosphate + Glycolaldehyde in the cytosol. L-Xylulose 1-Phosphate Glycolaldehyde-Lyase (Glycerone-Phosphate-Forming) (EC 4.1.2.19), encoded by lmc:Lm4b_02819.

Genes: lmf:LMOf2365_2643, lmc:Lm4b_02637, lmc:Lm4b_00528, lmf:LMOf2365_1101, lmc:Lm4b_02819, ppeo:ABE82_04575, lmf:LMOf2365_1100, lmf:LMOf2365_1099, lmc:Lm4b_02821

Subsystem: Pentose and glucuronate interconversions